AGORA2 Achromobacter xylosoxidans NBRC 15126: Heme synthesis
Organism: Achromobacter xylosoxidans NBRC 15126
9 reactions and 9 genes.

reaction | equation | compartment | EC | gene rule | PMID
FCLTc: Ferrochelatase, Cytosol | Fe2+ + Protoporphyrin -> 2 H+ + Protoheme | cytosol | - | g.208127.CDS.1262 | -
HEMEOS: Heme O synthase | Farnesyl diphosphate + H2O + Protoheme -> Heme O + Diphosphate | cytosol | 2.5.1.- | g.208127.CDS.54 | -
G1SAT: glutamate-1-semialdehyde aminotransferase | L-Glutamate 1-semialdehyde <-> 5-Amino-4-oxopentanoate | cytosol | 5.4.3.8 | g.208127.CDS.857 | -
PPBNGS: Porphobilinogen Synthase | 2 5-Amino-4-oxopentanoate -> 2 H2O + H+ + Porphobilinogen | cytosol | 4.2.1.24 | g.208127.CDS.6048 | -
HMBS: Hydroxymethylbilane Synthase | H2O + 4 Porphobilinogen -> Hydroxymethylbilane + 4 Ammonium | cytosol | 2.5.1.61, 4.3.1.8 | g.208127.CDS.1732 | -
UPP3S: Uroporphyrinogen-Iii Synthase | Hydroxymethylbilane -> H2O + Uroporphyrinogen III | cytosol | 4.2.1.75 | g.208127.CDS.1554 or g.208127.CDS.1879 | -
UPPDC1: Uroporphyrinogen Decarboxylase (Uroporphyrinogen Iii) | 4 H+ + Uroporphyrinogen III -> 4 CO2 + Coproporphyrinogen III | cytosol | 4.1.1.37 | g.208127.CDS.315 | -
CPPPGO: Coproporphyrinogen Oxidase (O2 Required) | Coproporphyrinogen III + 2 H+ + O2 -> 2 CO2 + 2 H2O + Protoporphyrinogen IX | cytosol | 1.3.3.3 | g.208127.CDS.1846 | -
UPPDC2b: uroporphyrinogen decarboxylase (uroporphyrinogen I) | UroporphyrinogenI + 4 H+ -> 4 CO2 + Coproporphyrinogen I | cytosol | 4.1.1.37 | g.208127.CDS.315 | -